polyhydroxybutanoate biosynthesis in an organism or community that the file does not name
Subsystem of Cecum.out.p_ctg.gfa.seq.fa.len.circular.fa.120 (ParkinsonLab/ChickenGIT_modeling), a genome-scale metabolic model of an organism or community that the file does not name. It holds 9 reactions and 1 gene.

1. (3R)-3-Hydroxyacyl-CoA:NADP+ oxidoreductase (rxn06038_c0), EC 1.1.1.36
   NADP + (R)-3-Hydroxyacyl-CoA <=> H+ + NADPH + 3-Oxoacyl-CoA  (cytosol)
   Genes: Cecum_out_p_ctg_gfa_seq_fa_len_circular__196595_195864
   KEGG R01779; MetaNetX MNXR107165

2. 3_Hydroxybutyryl_CoA_reductase (rxn11381_c0), EC 1.1.1.36
   NAD + M_3_Hydroxybutyryl_CoA <=> 2 H+ + NADH + Acetoacetyl-CoA  (cytosol)
   Genes: Cecum_out_p_ctg_gfa_seq_fa_len_circular__196595_195864

3. (R)-3-Hydroxybutanoyl-CoA:NADP+ oxidoreductase (rxn01453_c0), EC 1.1.1.36
   H+ + NADPH + Acetoacetyl-CoA => NADP + (R)-3-Hydroxybutanoyl-CoA  (cytosol)
   Genes: Cecum_out_p_ctg_gfa_seq_fa_len_circular__196595_195864
   KEGG R01977; MetaNetX MNXR107256

4. (S)-3-Hydroxybutanoyl-CoA:NADP+ oxidoreductase (rxn03861_c0), EC 1.1.1.36
   2 H+ + NADPH + Acetoacetyl-CoA => NADP + 3-Hydroxybutanoyl-CoA  (cytosol)
   Genes: Cecum_out_p_ctg_gfa_seq_fa_len_circular__196595_195864
   KEGG R05576; MetaNetX MNXR109694

5. (3R)-3-Hydroxyacyl-CoA:NADP+ oxidoreductase (rxn12767_c0), EC 1.1.1.36
   H+ + NADPH + 3-Oxodecanoyl-CoA <=> NADP + (R)-Hydroxydecanoyl-CoA  (cytosol)
   Genes: Cecum_out_p_ctg_gfa_seq_fa_len_circular__196595_195864

6. (R)-Hydroxyacyl-CoA:NADP oxidoreductase (rxn12768_c0), EC 1.1.1.36
   H+ + NADPH + 3-Oxododecanoyl-CoA <=> NADP + (R)-3-Hydroxydodecanoyl-CoA  (cytosol)
   Genes: Cecum_out_p_ctg_gfa_seq_fa_len_circular__196595_195864

7. (3R)-3-Hydroxyacyl-CoA:NADP+ oxidoreductase (rxn12769_c0), EC 1.1.1.36
   H+ + NADPH + 3-Oxotetradecanoyl-CoA <=> NADP + (R)-3-hydroxytetradecanoyl-coa  (cytosol)
   Genes: Cecum_out_p_ctg_gfa_seq_fa_len_circular__196595_195864

8. (3R)-3-Hydroxyacyl-CoA:NADP+ oxidoreductase (rxn12770_c0), EC 1.1.1.36
   H+ + NADPH + 3-Oxohexanoyl-CoA <=> NADP + (R)-Hydroxyhexanoyl-CoA  (cytosol)
   Genes: Cecum_out_p_ctg_gfa_seq_fa_len_circular__196595_195864

9. (3R)-3-Hydroxyacyl-CoA:NADP+ oxidoreductase (rxn12771_c0), EC 1.1.1.36
   H+ + NADPH + 3-Oxooctanoyl-CoA <=> NADP + (R)-Hydroxyoctanoyl-CoA  (cytosol)
   Genes: Cecum_out_p_ctg_gfa_seq_fa_len_circular__196595_195864